Butanoate metabolism in Lacticaseibacillus rhamnosus
Subsystem of Lactobacillus rhamnosus strain CNCM-I-3698 (Tjmoutinho/Lactobacillus), a genome-scale metabolic model of Lacticaseibacillus rhamnosus. It holds 3 reactions and 3 genes.
The model file names no subsystems; reactions are grouped by the subsystem or pathway that their identifiers have in BiGG, VMH, KEGG or MetaCyc, so a group may be only a fragment of its pathway.

1. (R)-Acetoin racemase, EC 5.1.2.4
   ACTN <=> (S)-Acetoin  (cytosol)
   Genes: 47715__SBML_DOTZSBML_DOT__peg_._874

2. rxn02527, EC 1.1.1.-
   NADH + H+ + Butanal <=> NAD + n-Butanol  (cytosol)
   Genes: 47715__SBML_DOTZSBML_DOT__peg_._80

3. Acetoacetate:CoA ligase (AMP-forming), EC 6.2.1.16
   ATP + CoA + Acetoacetate => PPi + AMP + H+ + Acetoacetyl-CoA  (cytosol)
   Genes: 47715__SBML_DOTZSBML_DOT__peg_._390